One subsystem of Bacteroides_carvme_arul (Aruldoss-Immanuel/Community_model), a genome-scale metabolic model of an organism or community that the file does not name: 6 reactions and 3 genes.
The model file names no subsystems; reactions are grouped by the subsystem or pathway that their identifiers have in BiGG, VMH, KEGG or MetaCyc, so a group may be only a fragment of its pathway.

1. Alpha-D-Glucose 1-epimerase
   D-Glucose ⇌ Beta-D-Glucose  (cytosol)

2. ATP D-glucose 6-phosphotransferase
   ATP + Beta-D-Glucose → ADP + Beta D glucose 6 phosphate + H+  (cytosol)
   Genes: QMW89043_1

3. Gluconokinase
   ATP + D-Gluconate → 6-Phospho-D-gluconate + ADP + H+  (cytosol)

4. Aldose 1-epimerase, EC 5.1.3.3
   Alpha D-glucose ⇌ D-Glucose  (cytosol)
   Genes: QMW85909_1
   MetaNetX MNXR137960

5. Hexokinase (D-glucose:ATP)
   ATP + D-Glucose → ADP + D-Glucose 6-phosphate + H+  (cytosol)
   Genes: QMW89043_1

6. Ribokinase reversible
   ATP + D-Ribose → ADP + Alpha-D-Ribose 5-phosphate + H+  (cytosol)
   Genes: QMW85242_1

Genes: QMW89043_1, QMW85909_1, QMW85242_1

Subsystem: Carbohydrate Metabolism